A KEGG organism pathway
Organism: Marinomonas sp. THO17 (Prokaryotes > Bacteria > other Gammaproteobacteria > Marinomonas)
The steps and any description are KEGG's general ones. This genome's genes are matched to them by orthology.
Only part of this genome's gene assignments is listed here.

Reaction sequence 1 (genes listed for only part of it)
(1) D-Erythrose 4-phosphate <=> 4-Phospho-D-erythronate. D-Erythrose 4-phosphate + NAD+ + H2O <=> 4-Phospho-D-erythronate + NADH + H+ (R01825, EC 1.2.1.72). Catalysed by D-erythrose 4-phosphate dehydrogenase: epd (THO17_24160).
(2) 4-Phospho-D-erythronate <=> 2-Oxo-3-hydroxy-4-phosphobutanoate. 4-Phospho-D-erythronate + NAD+ <=> 2-Oxo-3-hydroxy-4-phosphobutanoate + NADH + H+ (R04210, EC 1.1.1.290). Catalysed by erythronate-4-phosphate dehydrogenase: pdxB (THO17_04970).
(3) 2-Oxo-3-hydroxy-4-phosphobutanoate <=> O-Phospho-4-hydroxy-L-threonine. O-Phospho-4-hydroxy-L-threonine + 2-Oxoglutarate <=> 2-Oxo-3-hydroxy-4-phosphobutanoate + L-Glutamate (R05085, EC 2.6.1.52). Catalysed by phosphoserine aminotransferase: serC (THO17_10240).
(4) O-Phospho-4-hydroxy-L-threonine => 2-Amino-3-oxo-4-phosphonooxybutyrate. O-Phospho-4-hydroxy-L-threonine + NAD+ <=> 2-Amino-3-oxo-4-phosphonooxybutyrate + NADH + H+ (R05681, EC 1.1.1.262). Catalysed by 4-hydroxythreonine-4-phosphate dehydrogenase: pdxA (THO17_29890).
(5) 2-Amino-3-oxo-4-phosphonooxybutyrate => 3-Amino-2-oxopropyl phosphate. 2-Amino-3-oxo-4-phosphonooxybutyrate <=> 3-Amino-2-oxopropyl phosphate + CO2 (R07406, EC 1.1.1.262). Catalysed by 4-hydroxythreonine-4-phosphate dehydrogenase: pdxA.
(6) 3-Amino-2-oxopropyl phosphate => Pyridoxine phosphate. Reaction R05838.
(7) Pyridoxine phosphate => Pyridoxal phosphate. Pyridoxine phosphate + Oxygen <=> Hydrogen peroxide + Pyridoxal phosphate (R00278, EC 1.4.3.5). Catalysed by pyridoxamine 5'-phosphate oxidase: pdxH (THO17_12010).

Further reactions
O-Phospho-4-hydroxy-L-threonine => 4-Hydroxy-L-threonine. O-Phospho-4-hydroxy-L-threonine + H2O <=> 4-Hydroxy-L-threonine + Orthophosphate (R05086, EC 4.2.3.1). Catalysed by threonine synthase: thrC (THO17_16590).
Pyridoxine <=> Pyridoxal. Pyridoxine + Oxygen <=> Pyridoxal + Hydrogen peroxide (R01711, EC 1.4.3.5). Catalysed by pyridoxamine 5'-phosphate oxidase: pdxH.
Pyridoxamine phosphate => Pyridoxal phosphate. Pyridoxamine phosphate + H2O + Oxygen <=> Pyridoxal phosphate + Ammonia + Hydrogen peroxide (R00277, EC 1.4.3.5). Catalysed by pyridoxamine 5'-phosphate oxidase: pdxH.
Pyridoxamine <=> Pyridoxal. Pyridoxamine + H2O + Oxygen <=> Pyridoxal + Ammonia + Hydrogen peroxide (R01710, EC 1.4.3.5). Catalysed by pyridoxamine 5'-phosphate oxidase: pdxH.

This pathway is Vitamin B6 metabolism - Marinomonas sp. THO17.
KEGG pathway math00750
Class: Metabolism > Metabolism of cofactors and vitamins

Modules complete in this genome
Pyridoxal phosphate biosynthesis, erythrose-4P => pyridoxal-P (M00124)
